Flavonoid, isoflavonoid, and polyphenol metabolism in Bacteroides dorei CL03T12C01
Subsystem of AGORA2 Bacteroides dorei CL03T12C01, a genome-scale metabolic model of Bacteroides dorei CL03T12C01, version 2.01. It holds 10 reactions and 10 genes.

1. S-Adenosyl-L-methionine:zymosterol C-methyltransferase
   S-Adenosyl-L-methionine + zymosterol ⇌ S-Adenosyl-L-homocysteine + Fecosterol + H+  (cytosol)
   Genes: ABI39_RS09910 or GKD17_RS03410

2. S-Adenosyl-L-methionine: Cycloartenol Methyltransferase
   S-Adenosyl-L-methionine + Cycloartenol ⇌ 24-Methylenecycloartanol + S-Adenosyl-L-homocysteine + H+  (cytosol)
   Genes: GKD17_RS03410 or ABI39_RS09910

3. S-adenosyl-L-methionine:16-methoxy-2,3-dihydro-3-hydroxytabersonine N-methyltransferase
   16-Methoxy-2,3-dihydro-3-hydroxytabersonine + S-Adenosyl-L-methionine ⇌ S-Adenosyl-L-homocysteine + Deacetoxyvindoline + H+  (cytosol)
   Genes: panB or ABI39_RS14025

4. 4-Methylumbelliferyl-acetate acylhydrolase
   4-Methylumbelliferyl acetate + H2O ⇌ Acetate + H+ + Hymecromone  (cytosol)
   Genes: ABI39_RS12395

5. (R)-mandelate:NAD+ 2-oxidoreductase
   NAD+ + (R)-Mandelate ⇌ Benzoylformate + H+ + NADH  (cytosol)
   Genes: GKD17_RS17250 or ABI39_RS01110

6. Phaseollidin-hydrate hydro-lyase
   Phaseollidin hydrate ⇌ H2O + Phaseollidin  (cytosol)
   Genes: GKD17_RS07445 or WP_007852279.1

7. (R)-(+)-Citronellal:NAD+ Oxidoreductase
   H2O + NAD+ + (R)-(+)-Citronellal ⇌ Citronellate + 2 H+ + NADH  (cytosol)
   Genes: ABI39_RS01110 or GKD17_RS17250

8. (S)-(-)-Citronellal:NAD+ Oxidoreductase
   H2O + NAD+ + (S)-3,7-Dimethyloct-6-enal ⇌ Citronellate + 2 H+ + NADH  (cytosol)
   Genes: ABI39_RS01110 or GKD17_RS17250

9. violaxanthin-neoxanthin isomerase (epoxide-opening)
   Violaxanthin ⇌ Neoxanthin  (cytosol)
   Genes: ABI39_RS09585

10. violaxanthin-neoxanthin isomerase (epoxide-opening)
   9-cis-Neoxanthin ⇌ 9-cis-Violaxanthin  (cytosol)
   Genes: ABI39_RS09585

Genes: ABI39_RS09910, GKD17_RS03410, ABI39_RS12395, panB, ABI39_RS14025, GKD17_RS17250, ABI39_RS01110, GKD17_RS07445, WP_007852279.1, ABI39_RS09585